Alanine, aspartate and glutamate metabolism in Pseudomonas aeruginosa
Subsystem of Pseudomonas_aeruginosa_SPT18_SEED_model (liaochen1988/Source_code_for_Pseudomonas_Metabolomics_Paper), a genome-scale metabolic model of Pseudomonas aeruginosa. It holds 18 reactions and 27 genes.
The model file names no subsystems; reactions are grouped by the subsystem or pathway that their identifiers have in BiGG, VMH, KEGG or MetaCyc, so a group may be only a fragment of its pathway.

1. N-Acetyl-L-aspartate amidohydrolase (rxn00345_c0), EC 3.5.1.15
   H2O + N-Acetyl-L-aspartate <=> Acetate + L-Aspartate  (cytosol_0)
   Genes: fig|287.6646.peg.5832

2. L-Aspartic acid:oxygen oxidoreductase (deaminating) (rxn00262_c0), EC 1.4.3.16, 1.4.3.2
   H2O + O2 + L-Aspartate => NH3 + H2O2 + Oxaloacetate  (cytosol_0)
   Genes: fig|287.6646.peg.5013

3. L-Aspartate:2-oxoglutarate aminotransferase (rxn00260_c0), EC 2.6.1.1
   2-Oxoglutarate + L-Aspartate <=> L-Glutamate + Oxaloacetate  (cytosol_0)
   Genes: fig|287.6646.peg.3509 or fig|287.6646.peg.6471 or fig|287.6646.peg.857 or fig|287.6646.peg.5893 or fig|287.6646.peg.314 or fig|287.6646.peg.4899

4. L glutamine D fructose 6 phosphate isomerase deaminating (rxn00555_c0), EC 2.6.1.16
   L-Glutamine + D-fructose-6-phosphate <=> L-Glutamate + D-Glucosamine phosphate  (cytosol_0)
   Genes: fig|287.6646.peg.2330

5. S 1 pyrroline 5 carboxylate NAD oxidoreductase (rxn00503_c0), EC 1.5.1.12
   2 H2O + NAD + 1-Pyrroline-5-carboxylate <=> NADH + L-Glutamate + H+  (cytosol_0)
   Genes: fig|287.6646.peg.4992

6. L-Glutamate:NAD+ oxidoreductase (deaminating) (rxn00182_c0), EC 1.4.1.2, 1.4.1.3, 1.4.1.4
   H2O + NAD + L-Glutamate <=> NADH + NH3 + 2-Oxoglutarate + H+  (cytosol_0)
   Genes: fig|287.6646.peg.2031

7. 4-Aminobutanoate:2-oxoglutarate aminotransferase (rxn01204_c0), EC 2.6.1.19
   2-Oxoglutarate + GABA <=> L-Glutamate + 4-Oxobutanoate  (cytosol_0)
   Genes: fig|287.6646.peg.312

8. L-Glutamate:ammonia ligase (ADP-forming) (rxn00187_c0), EC 6.3.1.2
   ATP + NH3 + L-Glutamate => ADP + Phosphate + L-Glutamine + H+  (cytosol_0)
   Genes: fig|287.6646.peg.6060

9. L-aspartate:L-glutamine amido-ligase (AMP-forming) (rxn00416_c0), EC 6.3.5.4
   H2O + ATP + L-Aspartate + L-Glutamine => PPi + AMP + L-Glutamate + 2 H+ + L-Asparagine  (cytosol_0)
   Genes: fig|287.6646.peg.5916 or fig|287.6646.peg.3526 or fig|287.6646.peg.1629 or fig|287.6646.peg.1951 or fig|287.6646.peg.60

10. L-Glutamate:NADP+ oxidoreductase (deaminating) (rxn00184_c0), EC 1.4.1.3, 1.4.1.4
   H2O + NADP + L-Glutamate <=> NADPH + NH3 + 2-Oxoglutarate + H+  (cytosol_0)
   Genes: fig|287.6646.peg.5469

11. L-Glutamate:NADP+ oxidoreductase (transaminating) (rxn00085_c0), EC 1.4.1.13
   NADP + 2 L-Glutamate <=> NADPH + 2-Oxoglutarate + L-Glutamine + H+  (cytosol_0)
   Genes: fig|287.6646.peg.5960 and fig|287.6646.peg.5959

12. L-Glutamine amidohydrolase (rxn00189_c0), EC 3.5.1.2, 3.5.1.38, 6.3.5.4
   H2O + L-Glutamine => NH3 + L-Glutamate  (cytosol_0)
   Genes: fig|287.6646.peg.4096

13. Succinate-semialdehyde:NADP+ oxidoreductase (rxn00509_c0), EC 1.2.1.16, 1.2.1.79
   H2O + NADP + 4-Oxobutanoate => NADPH + Succinate + 2 H+  (cytosol_0)
   Genes: fig|287.6646.peg.6089

14. Succinate-semialdehyde:NAD+ oxidoreductase (rxn00508_c0), EC 1.2.1.16, 1.2.1.24
   H2O + NAD + 4-Oxobutanoate => NADH + Succinate + 2 H+  (cytosol_0)
   Genes: fig|287.6646.peg.6089

15. L-Citrulline:L-aspartate ligase (AMP-forming) (rxn01434_c0), EC 6.3.4.5
   ATP + L-Aspartate + Citrulline <=> PPi + AMP + 2 H+ + L-Argininosuccinate  (cytosol_0)
   Genes: fig|287.6646.peg.1564

16. 2 Nomega L argininosuccinate arginine lyase fumarate forming (rxn00802_c0), EC 4.3.2.1
   L-Argininosuccinate <=> L-Arginine + Fumarate  (cytosol_0)
   Genes: fig|287.6646.peg.6267

17. L-Aspartate ammonia-lyase (rxn00347_c0), EC 3.5.1.38, 4.3.1.1
   L-Aspartate <=> NH3 + Fumarate  (cytosol_0)
   Genes: fig|287.6646.peg.6468

18. Carbon dioxide ammonia ligase ADP forming carbamate phosphorylating (rxn00113_c0), EC 6.3.4.16, 6.3.4.16-
   H2O + 2 ATP + CO2 + NH3 <=> 2 ADP + Phosphate + 3 H+ + Carbamoylphosphate  (cytosol_0)
   Genes: fig|287.6646.peg.1445